Carbon fixation in photosynthetic organisms in an organism or community that the file does not name
Subsystem of model_Cparapsilosis_Clean (Jeong-Ih-Shin/polymicrobial-otitis-gem), a genome-scale metabolic model of an organism or community that the file does not name. It holds 17 reactions and 16 genes.

1. (S)-Malate + NAD+ <=> Oxaloacetate + NADH + H+, EC 1.1.1.37, 1.1.1.299
   C00003_NAD+ + C00149_(S)-Malate <=> C00036_Oxaloacetate + C00004_NADH + C00080_H+  (cytoplasmic)
   Genes: CPAR2_400470 or CPAR2_803750 or CPAR2_404310

2. D-Glyceraldehyde 3-phosphate + Orthophosphate + NAD+ <=> 3-Phospho-D-glyceroyl phosphate + NADH + H+, EC 1.2.1.59, 1.2.1.12
   C00118_D-Glyceraldehyde 3-phosphate + C00003_NAD+ + C00009_Orthophosphate <=> C00004_NADH + C00080_H+ + C00236_3-Phospho-D-glyceroyl phosphate  (cytoplasmic)
   Genes: CPAR2_808670

3. ATP + 3-Phospho-D-glycerate <=> ADP + 3-Phospho-D-glyceroyl phosphate, EC 2.7.2.3
   C00002_ATP + C00197_3-Phospho-D-glycerate <=> C00008_ADP + C00236_3-Phospho-D-glyceroyl phosphate  (cytoplasmic)
   Genes: CPAR2_602950

4. ATP + Oxaloacetate => ADP + Phosphoenolpyruvate + CO2, EC 5.1.1.24
   C00036_Oxaloacetate + C00002_ATP => C00008_ADP + C00074_Phosphoenolpyruvate + C00011  (cytoplasmic)

5. 2-Oxoglutarate + L-Aspartate <=> L-Glutamate + Oxaloacetate, EC 2.6.1.1
   C00049_L-Aspartate + C00026_2-Oxoglutarate <=> C00036_Oxaloacetate + C00025_L-Glutamate  (cytoplasmic)
   Genes: CPAR2_701830 or CPAR2_400400 or CPAR2_206490

6. L-Alanine + 2-Oxoglutarate <=> Pyruvate + L-Glutamate, EC 2.6.1.2
   C00026_2-Oxoglutarate + C00041_L-Alanine <=> C00022_Pyruvate + C00025_L-Glutamate  (cytoplasmic)
   Genes: CPAR2_404100

7. Sedoheptulose 1,7-bisphosphate <=> Glycerone phosphate + D-Erythrose 4-phosphate, EC 4.1.2.13
   C00447_Sedoheptulose 1,7-bisphosphate <=> C00111_Glycerone phosphate + C00279_D-Erythrose 4-phosphate  (cytoplasmic)
   Genes: CPAR2_401230

8. D-Glyceraldehyde 3-phosphate <=> Glycerone phosphate, EC 2.4.1.205
   C00118_D-Glyceraldehyde 3-phosphate <=> C00111_Glycerone phosphate  (cytoplasmic)

9. D-Fructose 1,6-bisphosphate <=> Glycerone phosphate + D-Glyceraldehyde 3-phosphate, EC 4.1.2.13
   C00354_D-Fructose 1,6-bisphosphate <=> C00111_Glycerone phosphate + C00118_D-Glyceraldehyde 3-phosphate  (cytoplasmic)
   Genes: CPAR2_401230

10. Sedoheptulose 7-phosphate + D-Glyceraldehyde 3-phosphate <=> D-Ribose 5-phosphate + D-Xylulose 5-phosphate, EC 2.2.1.1
   C05382_Sedoheptulose 7-phosphate + C00118_D-Glyceraldehyde 3-phosphate <=> C00231_D-Xylulose 5-phosphate + C00117_D-Ribose 5-phosphate  (cytoplasmic)
   Genes: CPAR2_804740

11. D-Ribose 5-phosphate <=> D-Ribulose 5-phosphate, EC 5.3.1.6
   C00117_D-Ribose 5-phosphate <=> C00199_D-Ribulose 5-phosphate  (cytoplasmic)
   Genes: CPAR2_503720

12. D-Ribulose 5-phosphate <=> D-Xylulose 5-phosphate, EC 5.1.3.1
   C00199_D-Ribulose 5-phosphate <=> C00231_D-Xylulose 5-phosphate  (cytoplasmic)
   Genes: CPAR2_300170

13. D-Fructose 6-phosphate + D-Glyceraldehyde 3-phosphate <=> D-Erythrose 4-phosphate + D-Xylulose 5-phosphate, EC 2.2.1.1
   C00118_D-Glyceraldehyde 3-phosphate + C00085_D-Fructose 6-phosphate <=> C00279_D-Erythrose 4-phosphate + C00231_D-Xylulose 5-phosphate  (cytoplasmic)
   Genes: CPAR2_804740

14. (S)-Malate + NAD+ => Pyruvate + CO2 + NADH + H+, EC 1.1.1.39
   C00003_NAD+ + C00149_(S)-Malate => C00004_NADH + C00022_Pyruvate + C00080_H+ + C00011  (cytoplasmic)

15. (S)-Malate + NAD+ => Pyruvate + CO2 + NADH + H+, EC 1.1.1.38
   C00149_(S)-Malate + C00003_NAD+ => C00011 + C00080_H+ + C00022_Pyruvate + C00004_NADH  (mitochondria)
   Genes: CPAR2_602260

16. D-Fructose 1,6-bisphosphate + H2O => D-Fructose 6-phosphate + Orthophosphate, EC 3.1.3.11
   C00354_D-Fructose 1,6-bisphosphate + C00001 => C00009_Orthophosphate + C00085_D-Fructose 6-phosphate  (cytoplasmic)
   Genes: CPAR2_808060

17. Sedoheptulose 1,7-bisphosphate + H2O => Sedoheptulose 7-phosphate + Orthophosphate, EC 3.1.3.11, 3.1.3.37
   C00447_Sedoheptulose 1,7-bisphosphate + C00001 => C05382_Sedoheptulose 7-phosphate + C00009_Orthophosphate  (cytoplasmic)
   Genes: CPAR2_808060 or CPAR2_104980

Genes: CPAR2_503720, CPAR2_400470, CPAR2_803750, CPAR2_404310, CPAR2_804740, CPAR2_401230, CPAR2_602950, CPAR2_602260, CPAR2_300170, CPAR2_404100, CPAR2_808060, CPAR2_104980, CPAR2_808670, CPAR2_701830, CPAR2_400400, CPAR2_206490